2-oxoglutarate decarboxylation to succinyl-CoA in Nostoc punctiforme
Subsystem of Nostoc-punctiforme (paromita98/RECONSTRUCTION-OF-GENOME-SCALE-METABOLIC-MODEL), a genome-scale metabolic model of Nostoc punctiforme. It holds 7 reactions and 5 genes.

- Pyruvate + NAD + CoA -> CO2 + NADH + Acetyl-CoA in the cytosol. pyruvate:NAD+ 2-oxidoreductase (CoA-acetylating) (EC 1.8.1.4, 1.6.4.3), encoded by NC_010628_1_2422876_2421491 or NC_010628_1_4363140_4361776 or NC_010628_1_5243916_5242528.
- NAD + Glycine + Tetrahydrofolate -> CO2 + NH3 + NADH + 5-10-Methylenetetrahydrofolate in the cytosol. glycine synthase (EC 1.4.4.2), encoded by NC_010628_1_4728833_4725978 or NC_010628_1_2422876_2421491 or NC_010628_1_4363140_4361776 or NC_010628_1_4730701_4729619 or NC_010628_1_5243916_5242528.
- NAD + Dihydrolipoamide <-> H+ + NADH + Lipoamide in the cytosol. Dihydrolipoamide:NAD+ oxidoreductase (EC 1.8.1.4, 1.6.4.3), encoded by NC_010628_1_2422876_2421491 or NC_010628_1_4363140_4361776 or NC_010628_1_5243916_5242528.
- H+ + NAD + CoA + 2-Oxoadipate -> CO2 + NADH + Glutaryl-CoA in the cytosol. 2-oxoadipate dehydrogenase complex (EC 1.8.1.4, 1.6.4.3), encoded by NC_010628_1_2422876_2421491 or NC_010628_1_4363140_4361776 or NC_010628_1_5243916_5242528.
- NAD + Dihydrolipolprotein <-> H+ + NADH + Lipoylprotein in the cytosol. dihydrolipoylprotein:NAD+ oxidoreductase (EC 1.8.1.4, 1.6.4.3), encoded by NC_010628_1_2422876_2421491 or NC_010628_1_4363140_4361776 or NC_010628_1_5243916_5242528.
- NAD + 2-Oxoglutarate + CoA -> CO2 + NADH + Succinyl-CoA in the cytosol. 2-Oxoglutarate dehydrogenase complex (EC 1.8.1.4, 1.6.4.3), encoded by NC_010628_1_2422876_2421491 or NC_010628_1_4363140_4361776 or NC_010628_1_5243916_5242528.
- NAD + Dihydrolipoamide-E <-> H+ + NADH + Enzyme N6-(lipoyl)lysine in the cytosol. enzyme N6-(dihydrolipoyl)lysine:NAD+ oxidoreductase (EC 1.8.1.4, 1.6.4.3), encoded by NC_010628_1_2422876_2421491 or NC_010628_1_4363140_4361776 or NC_010628_1_5243916_5242528.

Genes: NC_010628_1_2422876_2421491, NC_010628_1_4363140_4361776, NC_010628_1_5243916_5242528, NC_010628_1_4728833_4725978, NC_010628_1_4730701_4729619